One subsystem of L_lactis_310 (DriesClose/Validation-PaRMMoSaHN), a genome-scale metabolic model of an organism or community that the file does not name: 24 reactions and 11 genes.

reaction | equation | compartment | EC | gene rule | PMID
D-Glucose-6-phosphate phosphohydrolase | H2O + D-glucose-6-phosphate → Phosphate + D-Glucose | cytosol | 3.1.3.58, 3.1.3.9 | - | -
Pyruvate:carbon-dioxide ligase (ADP-forming) | Pyruvate + ATP + H2CO3 → Phosphate + H+ + ADP + Oxaloacetate | cytosol | 6.4.1.1 | MAHDIM_03765 | -
GTP:oxaloacetate carboxy-lyase (adding GTP;phosphoenolpyruvate-forming) | Oxaloacetate + GTP → CO2 + Phosphoenolpyruvate + GDP | cytosol | 4.1.1.32 | - | -
2-phospho-D-glycerate hydro-lyase (phosphoenolpyruvate-forming) | 2-Phospho-D-glycerate ⇌ H2O + Phosphoenolpyruvate | cytosol | 4.2.1.11 | MAHDIM_02005 or MAHDIM_03710 | -
ITP:oxaloacetate carboxy-lyase (adding ITP; phosphoenolpyruvate-forming) | Oxaloacetate + ITP → CO2 + Phosphoenolpyruvate + IDP | cytosol | 4.1.1.32 | - | -
D-Fructose-1,6-bisphosphate 1-phosphohydrolase | H2O + D-fructose-1,6-bisphosphate → Phosphate + D-fructose-6-phosphate | cytosol | 3.1.3.11 | MAHDIM_01905 | -
D-glucose-6-phosphate aldose-ketose-isomerase | D-glucose-6-phosphate ⇌ D-fructose-6-phosphate | cytosol | 5.3.1.9 | MAHDIM_12300 | -
beta-D-Glucose 6-phosphate ketol-isomerase | beta-D-Glucose 6-phosphate ⇌ D-fructose-6-phosphate | cytosol | 5.3.1.9 | MAHDIM_12300 | -
D-fructose-1,6-bisphosphate D-glyceraldehyde-3-phosphate-lyase (glycerone-phosphate-forming) | D-fructose-1,6-bisphosphate ⇌ Glycerone-phosphate + Glyceraldehyde3-phosphate | cytosol | 4.1.2.13, 4.1.2.7 | MAHDIM_11065 | -
D-glyceraldehyde-3-phosphate aldose-ketose-isomerase | Glyceraldehyde3-phosphate ⇌ Glycerone-phosphate | cytosol | 5.3.1.1 | MAHDIM_06465 | -
Sedoheptulose 1,7-bisphosphate D-glyceraldehyde-3-phosphate-lyase | Sedoheptulose 1,7-bisphosphate ⇌ D-Erythrose4-phosphate + Glycerone-phosphate | cytosol | 4.1.2.13, 4.1.2.7 | MAHDIM_11065 | -
D-Fructose 1-phosphate D-glyceraldehyde-3-phosphate-lyase | D-fructose-1-phosphate ⇌ Glycerone-phosphate + D-Glyceraldehyde | cytosol | 4.1.2.13, 4.1.2.7 | MAHDIM_11065 | -
beta-D-fructose-1,6-bisphosphate D-glyceraldehyde-3-phosphate-lyase (glycerone-phosphate-forming) | 1,6-di-O-phosphonato-beta-D-fructofuranose ⇌ Glycerone-phosphate + Glyceraldehyde3-phosphate | cytosol | 4.1.2.13, 4.1.2.7 | MAHDIM_11065 | -
D-Glyceraldehyde-3-phosphate:NAD+ oxidoreductase(phosphorylating) | Phosphate + NAD + Glyceraldehyde3-phosphate ⇌ H+ + NADH + 1,3-Bisphospho-D-glycerate | cytosol | 1.2.1.12 | MAHDIM_03160 or MAHDIM_12715 | -
ATP:3-phospho-D-glycerate 1-phosphotransferase | 3-Phosphoglycerate + ATP ⇌ ADP + 1,3-Bisphospho-D-glycerate | cytosol | 2.7.2.3 | MAHDIM_01840 | -
2,3-bisphospho-D-glycerate 2-phosphohydrolase | H2O + DPG → Phosphate + 2 H+ + 3-Phosphoglycerate | cytosol | 5.4.2.11, 3.1.3.13 | MAHDIM_02330 | -
2-Phospho-D-glycerate 2,3-phosphomutase | 2-Phospho-D-glycerate ⇌ 3-Phosphoglycerate | cytosol | 5.4.2.11, 3.1.3.13 | MAHDIM_02330 | -
alpha-D-Glucose 6-phosphate ketol-isomerase | D-glucose-6-phosphate ⇌ beta-D-Glucose 6-phosphate | cytosol | 5.3.1.9 | MAHDIM_12300 | -
D-Glucose-6-phosphate phosphohydrolase | H2O + beta-D-Glucose 6-phosphate → Phosphate + beta-D-Glucose | cytosol | 3.1.3.58, 3.1.3.9 | - | -
3-Phospho-D-erythronate hydro-lyase | 3-Phospho-D-erythronate ⇌ H2O + Phosphoenol-4-deoxy-3-tetrulosonate | cytosol | 4.2.1.11 | MAHDIM_02005 or MAHDIM_03710 | -
alpha-D-Glucose 6-phosphate phosphohydrolase | H2O + 6-O-phosphonato-alpha-D-glucopyranose → Phosphate + ALPHA-D-GLUCOSE | cytosol | 3.1.3.58, 3.1.3.9 | - | -
alpha-D-Glucose 6-phosphate ketol-isomerase | 6-O-phosphonato-alpha-D-glucopyranose ⇌ 6-O-phosphonato-beta-D-fructofuranose | cytosol | 5.3.1.9 | MAHDIM_12300 | -
beta-D-Fructose 1,6-bisphosphate 1-phosphohydrolase | H2O + 1,6-di-O-phosphonato-beta-D-fructofuranose → Phosphate + 6-O-phosphonato-beta-D-fructofuranose | cytosol | 3.1.3.11 | MAHDIM_01905 | -
Fructose-bisphosphatase | H2O + 1,6-di-O-phosphonato-beta-D-fructofuranose → Phosphate + D-fructose-6-phosphate | cytosol | 3.1.3.11 | MAHDIM_01905 | -

Subsystem: gluconeogenesis III